# Cardiolipin Biosynthesis CL(i-12:0/15:0/19:0/i-22:0) (SMP0679451)

Organism: Rattus norvegicus
Category: Metabolite Pathway / Metabolic
Propagated by homology from SMP0232407

## Description
Cardiolipin (CL) is an important component of the inner mitochondrial membrane where it constitutes about 20% of the total lipid composition. It is essential for the optimal function of numerous enzymes that are involved in mitochondrial energy metabolism (Wikipedia). Cardiolipin biosynthesis occurs mainly in the mitochondria, but there also exists an alternative synthesis route for CDP-diacylglycerol that takes place in the endoplasmic reticulum. This second route may supplement this pathway. All membrane-localized enzymes are coloured dark green in the image. First, dihydroxyacetone phosphate (or glycerone phosphate) from glycolysis is used by the cytosolic enzyme glycerol-3-phosphate dehydrogenase [NAD(+)] to synthesize sn-glycerol 3-phosphate. Second, the mitochondrial outer membrane enzyme glycerol-3-phosphate acyltransferase esterifies an acyl-group to the sn-1 position of sn-glycerol 3-phosphate to form 1-acyl-sn-glycerol 3-phosphate (lysophosphatidic acid or LPA). Third, the enzyme 1-acyl-sn-glycerol-3-phosphate acyltransferase converts LPA into phosphatidic acid (PA or 1,2-diacyl-sn-glycerol 3-phosphate) by esterifying an acyl-group to the sn-2 position of the glycerol backbone. PA is then transferred to the inner mitochondrial membrane to continue cardiolipin synthesis. Fourth, magnesium-dependent phosphatidate cytidylyltransferase catalyzes the conversion of PA into CDP-diacylglycerol. Fifth, CDP-diacylglycerol--glycerol-3-phosphate 3-phosphatidyltransferase synthesizes phosphatidylglycerophosphate (PGP). Sixth, phosphatidylglycerophosphatase and protein-tyrosine phosphatase dephosphorylates PGP to form phosphatidylglycerol (PG). Last, cardiolipin synthase catalyzes the synthesis of cardiolipin by transferring a phosphatidyl group from a second CDP-diacylglycerol to PG. It requires a divalent metal cation cofactor.

## References
PMID 15057822, PMID 22673903, PMID 15489334, PMID 15632090